reduced_model_S11 (LewisLabUCSD/iCHO3K): BUTANOATE METABOLISM
Organism: an organism or community that the file does not name
4 reactions and 9 genes.

1. Butanoyl-CoA:oxygen 2-oxidoreductase, EC 1.3.3.6, 1.3.8.1, 1.3.8.7
   flavin adenine dinucleotide oxidized + butanoyl-coa → flavin adenine dinucleotide reduced + crotonoyl-coa  (mitochondrion)
   Genes: Acads or Acadm or Acadsb or Acad11 or Acad9

2. 3-hydroxybutyryl-CoA dehydratase, mitochondrial, EC 4.2.1.55
   h2o + crotonoyl-coa ⇌ (r)-3-hydroxybutanoyl-coa(4-)  (mitochondrion)
   Genes: Echdc2

3. 2-Hydroxyglutarate:(acceptor) 2-oxidoreductase, EC 1.1.99.2
   flavin adenine dinucleotide oxidized + 2-hydroxyglutarate → 2-oxoglutarate + flavin adenine dinucleotide reduced  (mitochondrion)
   Genes: L2hgdh or D2hgdh

4. HMR_0719
   proton + nicotinamide adenine dinucleotide - reduced + 2-oxoglutarate → nicotinamide adenine dinucleotide + 2-hydroxyglutarate  (cytosol)
   Genes: Phgdh